A KEGG organism pathway
Organism: Companilactobacillus heilongjiangensis (Prokaryotes > Bacteria > Bacilli > Companilactobacillus)
Projected from a reference pathway through KEGG orthologs, so not all of it need apply to this organism.

Reaction sequence 1:
1. L-Glutamate => N-Acetyl-L-glutamate. Acetyl-CoA + L-Glutamate <=> CoA + N-Acetyl-L-glutamate (R00259, EC 2.3.1.1). Catalysed by glutamate N-acetyltransferase / amino-acid N-acetyltransferase: JP39_00505.
2. N-Acetyl-L-glutamate => N-Acetyl-L-glutamate 5-phosphate. ATP + N-Acetyl-L-glutamate <=> ADP + N-Acetyl-L-glutamate 5-phosphate (R02649, EC 2.7.2.8). Catalysed by acetylglutamate kinase: JP39_00510.
3. N-Acetyl-L-glutamate 5-phosphate => N-Acetyl-L-glutamate 5-semialdehyde. N-Acetyl-L-glutamate 5-semialdehyde + Orthophosphate + NADP+ <=> N-Acetyl-L-glutamate 5-phosphate + NADPH + H+ (R03443, EC 1.2.1.38). Catalysed by N-acetyl-gamma-glutamyl-phosphate reductase: JP39_00500.
4. N-Acetyl-L-glutamate 5-semialdehyde => N-Acetylornithine. N-Acetylornithine + 2-Oxoglutarate <=> N-Acetyl-L-glutamate 5-semialdehyde + L-Glutamate (R02283, EC 2.6.1.11). Catalysed by acetylornithine/N-succinyldiaminopimelate aminotransferase: argD (JP39_00515).
5. N-Acetylornithine => L-Ornithine. N-Acetylornithine + L-Glutamate <=> L-Ornithine + N-Acetyl-L-glutamate (R02282, EC 2.3.1.35). Catalysed by glutamate N-acetyltransferase / amino-acid N-acetyltransferase: JP39_00505.

Further reactions:
Pyruvate => (S)-2-Acetolactate. (S)-2-Acetolactate + CO2 <=> 2 Pyruvate (R00226, EC 2.2.1.6). Catalysed by acetolactate synthase I/II/III large subunit: JP39_09485.
3-Methyl-2-oxobutanoic acid <=> L-Valine. L-Valine + 2-Oxoglutarate <=> 3-Methyl-2-oxobutanoic acid + L-Glutamate (R01214, EC 2.6.1.42). Catalysed by branched-chain amino acid aminotransferase: JP39_08740.
2-Oxobutanoate => (S)-2-Aceto-2-hydroxybutanoate. Pyruvate + 2-Oxobutanoate <=> (S)-2-Aceto-2-hydroxybutanoate + CO2 (R08648, EC 2.2.1.6). Catalysed by acetolactate synthase I/II/III large subunit: JP39_09485.
(S)-3-Methyl-2-oxopentanoic acid <=> L-Isoleucine. L-Isoleucine + 2-Oxoglutarate <=> (S)-3-Methyl-2-oxopentanoic acid + L-Glutamate (R02199, EC 2.6.1.42). Catalysed by branched-chain amino acid aminotransferase: JP39_08740.
L-Aspartate => 4-Phospho-L-aspartate. ATP + L-Aspartate <=> ADP + 4-Phospho-L-aspartate (R00480, EC 2.7.2.4). Catalysed by aspartate kinase: JP39_02185, JP39_07715.
4-Phospho-L-aspartate => L-Aspartate 4-semialdehyde. L-Aspartate 4-semialdehyde + Orthophosphate + NADP+ <=> 4-Phospho-L-aspartate + NADPH + H+ (R02291, EC 1.2.1.11). Catalysed by aspartate-semialdehyde dehydrogenase: JP39_07670.
2-Oxoglutarate => Succinyl-CoA. 2-Oxoglutarate + CoA + NAD+ <=> Succinyl-CoA + CO2 + NADH + H+ (R08549, EC 1.2.1.105). Catalysed by dihydrolipoyl dehydrogenase: JP39_04830.
2-Oxoadipate => Glutaryl-CoA. 2-Oxoadipate + CoA + NAD+ <=> Glutaryl-CoA + CO2 + NADH + H+ (R01933, EC 1.2.1.-). Catalysed by dihydrolipoyl dehydrogenase: JP39_04830.
Pyruvate => Acetyl-CoA. Pyruvate + CoA + NAD+ <=> Acetyl-CoA + CO2 + NADH + H+ (R00209, EC 1.2.1.104). Catalysed by pyruvate dehydrogenase E1 component subunit alpha: JP39_04815; pyruvate dehydrogenase E1 component subunit beta: JP39_04820; dihydrolipoyl dehydrogenase: JP39_04830; pyruvate dehydrogenase E2 component (dihydrolipoyllysine-residue acetyltransferase): JP39_04825.
(S)-2-Acetolactate => (R)-Acetoin. (S)-2-Acetolactate <=> (R)-Acetoin + CO2 (R02948, EC 4.1.1.5). Catalysed by acetolactate decarboxylase: JP39_09490.
3-Methyl-2-oxobutanoic acid => 2-Methylpropanoyl-CoA. 3-Methyl-2-oxobutanoic acid + CoA + NAD+ <=> 2-Methylpropanoyl-CoA + CO2 + NADH + H+ (R01210, EC 1.2.1.25). Catalysed by dihydrolipoyl dehydrogenase: JP39_04830.
2-Oxobutanoate <=> (S)-2-Aminobutanoate. (S)-2-Aminobutanoate + 2-Oxoglutarate <=> 2-Oxobutanoate + L-Glutamate (R10991, EC 2.6.1.42). Catalysed by branched-chain amino acid aminotransferase: JP39_08740.
(S)-3-Methyl-2-oxopentanoic acid => (S)-2-Methylbutanoyl-CoA. (S)-3-Methyl-2-oxopentanoic acid + CoA + NAD+ <=> (S)-2-Methylbutanoyl-CoA + CO2 + NADH + H+ (R03171, EC 1.2.1.25). Catalysed by dihydrolipoyl dehydrogenase: JP39_04830.
4-Methyl-2-oxopentanoate <=> L-Leucine. L-Leucine + 2-Oxoglutarate <=> 4-Methyl-2-oxopentanoate + L-Glutamate (R01090, EC 2.6.1.42). Catalysed by branched-chain amino acid aminotransferase: JP39_08740.
4-Methyl-2-oxopentanoate => 3-Methylbutanoyl-CoA. 4-Methyl-2-oxopentanoate + CoA + NAD+ <=> 3-Methylbutanoyl-CoA + CO2 + NADH + H+ (R01651, EC 1.2.1.25). Catalysed by dihydrolipoyl dehydrogenase: JP39_04830.
Links 2-Oxo-5-methylthiopentanoic acid and Homomethionine. 2-Oxo-5-methylthiopentanoic acid + L-Amino acid <=> Homomethionine + 2-Oxo acid (R08622, EC 2.6.1.-). Catalysed by branched-chain amino acid aminotransferase: JP39_08740.
Links 2-Oxo-6-methylthiohexanoic acid and Dihomomethionine. 2-Oxo-6-methylthiohexanoic acid + L-Amino acid <=> Dihomomethionine + 2-Oxo acid (R08626, EC 2.6.1.-). Catalysed by branched-chain amino acid aminotransferase: JP39_08740.

Name of this pathway: 2-Oxocarboxylic acid metabolism - Companilactobacillus heilongjiangensis
KEGG pathway lhi01210
Class: Pathway map

2-Oxocarboxylic acids, also called 2-oxo acids and alpha-keto acids, are the most elementary set of metabolites that includes pyruvate (2-oxopropanoate), 2-oxobutanoate, oxaloacetate (2-oxosuccinate) and 2-oxoglutarate. This diagram illustrates the architecture of chain extension and modification reaction modules for 2-oxocarboxylic acids. The chain extension module RM001 is a tricarboxylic pathway where acetyl-CoA derived carbon is used to extend the chain length by one. The chain modification modules RM002 (including RM032) and RM033, together with a reductive amination step (RC00006 or RC00036), generate basic and branched-chain amino acids, respectively. The modification module RM030 is used in the biosynthesis of glucosinolates, a class of plant secondary metabolites, for conversion to oxime followed by addition of thio-glucose moiety. Furthermore, the chain extension from 2-oxoadipate to 2-oxosuberate is followed by coenzyme B biosynthesis in methonogenic archaea.

Modules complete in this genome:
Ornithine biosynthesis, glutamate => ornithine (M00028)
Pyruvate oxidation, pyruvate => acetyl-CoA (M00307)

Related pathways:
Citrate cycle (TCA cycle); Arginine biosynthesis; Alanine, aspartate and glutamate metabolism; Glycine, serine and threonine metabolism; Cysteine and methionine metabolism; Valine, leucine and isoleucine biosynthesis; Lysine biosynthesis; Lysine degradation; Pyruvate metabolism; Propanoate metabolism; Methane metabolism
